Purine catabolism in Clostridium paraputrificum AGR2156
Subsystem of AGORA 1.03 Clostridium paraputrificum AGR2156, a genome-scale metabolic model of Clostridium paraputrificum AGR2156. It holds 9 reactions and 9 genes.

1. 5aizc decarboxylase
   5-amino-1-(5-phospho-D-ribosyl)imidazole-4-carboxylate + H+ => 5-amino-1-(5-phospho-D-ribosyl)imidazole + CO2  (cytosol)
   Genes: (unknown gene and g.208693.CDS.1866) or g.208693.CDS.1866

2. adenosine hydrolase, EC 3.2.2.1, 3.2.2.7, 3.2.2.8
   Adenosine + H2O => Adenine + D-ribose  (cytosol)
   Genes: g.208693.CDS.2095 or g.208693.CDS.2146

3. Purine-Nucleoside Phosphorylase (Deoxyadenosine), EC 2.4.2.1
   2-deoxyadenosine + phosphate <=> 2-Deoxy-D-ribose 1-phosphate + Adenine  (cytosol)
   Genes: g.208693.CDS.2362 or g.208693.CDS.364

4. Purine-Nucleoside Phosphorylase (Deoxyguanosine), EC 2.4.2.1, 2.4.2.4
   Deoxyguanosine + phosphate <=> 2-Deoxy-D-ribose 1-phosphate + Guanine  (cytosol)
   Genes: g.208693.CDS.2362 or g.208693.CDS.364

5. Purine-Nucleoside Phosphorylase (Deoxyinosine), EC 2.4.2.1, 2.4.2.4
   Deoxyinosine + phosphate <=> 2-Deoxy-D-ribose 1-phosphate + Hypoxanthine  (cytosol)
   Genes: g.208693.CDS.364 or g.208693.CDS.2362

6. Purine-Nucleoside Phosphorylase (Inosine), EC 2.4.2.1, 2.4.2.15
   Inosine + phosphate <=> Hypoxanthine + alpha-D-Ribose 1-phosphate  (cytosol)
   Genes: g.208693.CDS.2362 or g.208693.CDS.364

7. Purine-Nucleoside Phosphorylase (Guanosine), EC 2.4.2.1, 2.4.2.15
   Guanosine + phosphate <=> Guanine + alpha-D-Ribose 1-phosphate  (cytosol)
   Genes: g.208693.CDS.364 or g.208693.CDS.2362

8. xanthine phosphoribosyltransferase, EC 2.4.2.22, 2.4.2.8
   5-Phospho-alpha-D-ribose 1-diphosphate + Xanthine => Diphosphate + Xanthosine 5-phosphate  (cytosol)
   Genes: (g.208693.CDS.2363 or g.208693.CDS.1118) or g.208693.CDS.381

9. Xanthine:NAD+ Oxidoreductase
   H2O + NAD+ + Xanthine => H+ + NADH + Urate  (cytosol)
   Genes: unknown genes and g.208693.CDS.1601

Genes: g.208693.CDS.1866, g.208693.CDS.2095, g.208693.CDS.2146, g.208693.CDS.2362, g.208693.CDS.364, g.208693.CDS.2363, g.208693.CDS.1118, g.208693.CDS.381, g.208693.CDS.1601